A KEGG organism pathway
Organism: Dickeya ananatis (Prokaryotes > Bacteria > Enterobacteria > Dickeya)
Projected from a reference pathway through KEGG orthologs, so not all of it need apply to this organism.
Only part of this genome's gene assignments is listed here.

Reaction sequence 1
Step 1: Acetyl-[acyl-carrier protein] + Malonyl-[acyl-carrier protein] => Acetoacetyl-[acp]. Acetyl-[acyl-carrier protein] + Malonyl-[acyl-carrier protein] <=> Acetoacetyl-[acp] + CO2 + Acyl-carrier protein (R04355, EC 2.3.1.179, 2.3.1.41). Catalysed by 3-oxoacyl-[acyl-carrier-protein] synthase I: fabB (V6C41_00785), V6C41_09130; 3-oxoacyl-[acyl-carrier-protein] synthase II: V6C41_09115, fabF (V6C41_21010).
Step 2: Acetoacetyl-[acp] => (3R)-3-Hydroxybutanoyl-[acyl-carrier protein]. (3R)-3-Hydroxybutanoyl-[acyl-carrier protein] + NADP+ <=> Acetoacetyl-[acp] + NADPH + H+ (R04533, EC 1.1.1.100). Catalysed by 3-oxoacyl-[acyl-carrier protein] reductase: V6C41_09120, V6C41_14605, V6C41_19635, fabG (V6C41_21020).
Step 3: (3R)-3-Hydroxybutanoyl-[acyl-carrier protein] => But-2-enoyl-[acyl-carrier protein]. (3R)-3-Hydroxybutanoyl-[acyl-carrier protein] <=> But-2-enoyl-[acyl-carrier protein] + H2O (R04428, EC 4.2.1.59). Catalysed by 3-hydroxyacyl-[acyl-carrier protein] dehydratase / trans-2-decenoyl-[acyl-carrier protein] isomerase: fabA (V6C41_21155); 3-hydroxyacyl-[acyl-carrier-protein] dehydratase: fabZ (V6C41_12890).
Step 4: But-2-enoyl-[acyl-carrier protein] => Butyryl-[acp]. Butyryl-[acp] + NAD+ <=> But-2-enoyl-[acyl-carrier protein] + NADH + H+ (R04429, EC 1.3.1.9). Catalysed by enoyl-[acyl-carrier protein] reductase I: fabI (V6C41_20430). Alternatively: Butyryl-[acp] + NADP+ <=> But-2-enoyl-[acyl-carrier protein] + NADPH + H+ (R04430, EC 1.3.1.10). Catalysed by enoyl-[acyl-carrier protein] reductase I: fabI.
Step 5: Butyryl-[acp] + Malonyl-[acyl-carrier protein] => 3-Oxohexanoyl-[acp]. Butyryl-[acp] + Malonyl-[acyl-carrier protein] <=> 3-Oxohexanoyl-[acp] + CO2 + Acyl-carrier protein (R04952, EC 2.3.1.179, 2.3.1.41). Catalysed by 3-oxoacyl-[acyl-carrier-protein] synthase I: fabB, V6C41_09130; 3-oxoacyl-[acyl-carrier-protein] synthase II: V6C41_09115, fabF.
Step 6: 3-Oxohexanoyl-[acp] => (3R)-3-Hydroxyhexanoyl-[acyl-carrier protein]. (3R)-3-Hydroxyhexanoyl-[acyl-carrier protein] + NADP+ <=> 3-Oxohexanoyl-[acp] + NADPH + H+ (R04953, EC 1.1.1.100). Catalysed by 3-oxoacyl-[acyl-carrier protein] reductase: V6C41_09120, V6C41_14605, V6C41_19635, fabG.
Step 7: (3R)-3-Hydroxyhexanoyl-[acyl-carrier protein] => trans-Hex-2-enoyl-[acp]. (3R)-3-Hydroxyhexanoyl-[acyl-carrier protein] <=> trans-Hex-2-enoyl-[acp] + H2O (R04954, EC 4.2.1.59). Catalysed by 3-hydroxyacyl-[acyl-carrier protein] dehydratase / trans-2-decenoyl-[acyl-carrier protein] isomerase: fabA; 3-hydroxyacyl-[acyl-carrier-protein] dehydratase: fabZ.
Step 8: trans-Hex-2-enoyl-[acp] => Hexanoyl-[acp]. Hexanoyl-[acp] + NAD+ <=> trans-Hex-2-enoyl-[acp] + NADH + H+ (R04955, EC 1.3.1.9). Catalysed by enoyl-[acyl-carrier protein] reductase I: fabI. Alternatively: Hexanoyl-[acp] + NADP+ <=> trans-Hex-2-enoyl-[acp] + NADPH + H+ (R04956, EC 1.3.1.10). Catalysed by enoyl-[acyl-carrier protein] reductase I: fabI.
Step 9: Hexanoyl-[acp] + Malonyl-[acyl-carrier protein] => 3-Oxooctanoyl-[acp]. Hexanoyl-[acp] + Malonyl-[acyl-carrier protein] <=> 3-Oxooctanoyl-[acp] + CO2 + Acyl-carrier protein (R04957, EC 2.3.1.179, 2.3.1.41). Catalysed by 3-oxoacyl-[acyl-carrier-protein] synthase I: fabB, V6C41_09130; 3-oxoacyl-[acyl-carrier-protein] synthase II: V6C41_09115, fabF.
Step 10: 3-Oxooctanoyl-[acp] => (3R)-3-Hydroxyoctanoyl-[acyl-carrier protein]. (3R)-3-Hydroxyoctanoyl-[acyl-carrier protein] + NADP+ <=> 3-Oxooctanoyl-[acp] + NADPH + H+ (R04536, EC 1.1.1.100). Catalysed by 3-oxoacyl-[acyl-carrier protein] reductase: V6C41_09120, V6C41_14605, V6C41_19635, fabG.
Step 11: (3R)-3-Hydroxyoctanoyl-[acyl-carrier protein] => trans-Oct-2-enoyl-[acp]. (3R)-3-Hydroxyoctanoyl-[acyl-carrier protein] <=> trans-Oct-2-enoyl-[acp] + H2O (R04537, EC 4.2.1.59). Catalysed by 3-hydroxyacyl-[acyl-carrier protein] dehydratase / trans-2-decenoyl-[acyl-carrier protein] isomerase: fabA; 3-hydroxyacyl-[acyl-carrier-protein] dehydratase: fabZ.
Step 12: trans-Oct-2-enoyl-[acp] => Octanoyl-[acp]. Octanoyl-[acp] + NAD+ <=> trans-Oct-2-enoyl-[acp] + NADH + H+ (R04958, EC 1.3.1.9). Catalysed by enoyl-[acyl-carrier protein] reductase I: fabI. Alternatively: Octanoyl-[acp] + NADP+ <=> trans-Oct-2-enoyl-[acp] + NADPH + H+ (R04959, EC 1.3.1.10). Catalysed by enoyl-[acyl-carrier protein] reductase I: fabI.
Step 13: Octanoyl-[acp] + Malonyl-[acyl-carrier protein] => 3-Oxodecanoyl-[acp]. Octanoyl-[acp] + Malonyl-[acyl-carrier protein] <=> 3-Oxodecanoyl-[acp] + CO2 + Acyl-carrier protein (R04960, EC 2.3.1.179, 2.3.1.41). Catalysed by 3-oxoacyl-[acyl-carrier-protein] synthase I: fabB, V6C41_09130; 3-oxoacyl-[acyl-carrier-protein] synthase II: V6C41_09115, fabF.
Step 14: 3-Oxodecanoyl-[acp] => (3R)-3-Hydroxydecanoyl-[acyl-carrier protein]. (3R)-3-Hydroxydecanoyl-[acyl-carrier protein] + NADP+ <=> 3-Oxodecanoyl-[acp] + NADPH (R04534, EC 1.1.1.100). Catalysed by 3-oxoacyl-[acyl-carrier protein] reductase: V6C41_09120, V6C41_14605, V6C41_19635, fabG.
Step 15: (3R)-3-Hydroxydecanoyl-[acyl-carrier protein] => trans-Dec-2-enoyl-[acp]. (3R)-3-Hydroxydecanoyl-[acyl-carrier protein] <=> trans-Dec-2-enoyl-[acp] + H2O (R04535, EC 4.2.1.59). Catalysed by 3-hydroxyacyl-[acyl-carrier protein] dehydratase / trans-2-decenoyl-[acyl-carrier protein] isomerase: fabA; 3-hydroxyacyl-[acyl-carrier-protein] dehydratase: fabZ.
Step 16: trans-Dec-2-enoyl-[acp] => Decanoyl-[acp]. Decanoyl-[acp] + NAD+ <=> trans-Dec-2-enoyl-[acp] + NADH + H+ (R04961, EC 1.3.1.9). Catalysed by enoyl-[acyl-carrier protein] reductase I: fabI. Alternatively: Decanoyl-[acp] + NADP+ <=> trans-Dec-2-enoyl-[acp] + NADPH + H+ (R04962, EC 1.3.1.10). Catalysed by enoyl-[acyl-carrier protein] reductase I: fabI.
Step 17: Decanoyl-[acp] + Malonyl-[acyl-carrier protein] => 3-Oxododecanoyl-[acp]. Decanoyl-[acp] + Malonyl-[acyl-carrier protein] <=> 3-Oxododecanoyl-[acp] + CO2 + Acyl-carrier protein (R04963, EC 2.3.1.179, 2.3.1.41). Catalysed by 3-oxoacyl-[acyl-carrier-protein] synthase I: fabB, V6C41_09130; 3-oxoacyl-[acyl-carrier-protein] synthase II: V6C41_09115, fabF.
Step 18: 3-Oxododecanoyl-[acp] => (3R)-3-Hydroxydodecanoyl-[acyl-carrier protein]. (3R)-3-Hydroxydodecanoyl-[acyl-carrier protein] + NADP+ <=> 3-Oxododecanoyl-[acp] + NADPH + H+ (R04964, EC 1.1.1.100). Catalysed by 3-oxoacyl-[acyl-carrier protein] reductase: V6C41_09120, V6C41_14605, V6C41_19635, fabG.
Step 19: (3R)-3-Hydroxydodecanoyl-[acyl-carrier protein] => trans-Dodec-2-enoyl-[acp]. (3R)-3-Hydroxydodecanoyl-[acyl-carrier protein] <=> trans-Dodec-2-enoyl-[acp] + H2O (R04965, EC 4.2.1.59). Catalysed by 3-hydroxyacyl-[acyl-carrier protein] dehydratase / trans-2-decenoyl-[acyl-carrier protein] isomerase: fabA; 3-hydroxyacyl-[acyl-carrier-protein] dehydratase: fabZ.
Step 20: trans-Dodec-2-enoyl-[acp] => Dodecanoyl-[acyl-carrier protein]. Dodecanoyl-[acyl-carrier protein] + NAD+ <=> trans-Dodec-2-enoyl-[acp] + NADH + H+ (R04724, EC 1.3.1.9). Catalysed by enoyl-[acyl-carrier protein] reductase I: fabI. Alternatively: Dodecanoyl-[acyl-carrier protein] + NADP+ <=> trans-Dodec-2-enoyl-[acp] + NADPH + H+ (R04725, EC 1.3.1.10). Catalysed by enoyl-[acyl-carrier protein] reductase I: fabI.
Step 21: Dodecanoyl-[acyl-carrier protein] + Malonyl-[acyl-carrier protein] => 3-Oxotetradecanoyl-[acp]. Dodecanoyl-[acyl-carrier protein] + Malonyl-[acyl-carrier protein] <=> 3-Oxotetradecanoyl-[acp] + CO2 + Acyl-carrier protein (R04726, EC 2.3.1.179, 2.3.1.41). Catalysed by 3-oxoacyl-[acyl-carrier-protein] synthase I: fabB, V6C41_09130; 3-oxoacyl-[acyl-carrier-protein] synthase II: V6C41_09115, fabF.
Step 22: 3-Oxotetradecanoyl-[acp] => (3R)-3-Hydroxytetradecanoyl-[acyl-carrier protein]. (3R)-3-Hydroxytetradecanoyl-[acyl-carrier protein] + NADP+ <=> 3-Oxotetradecanoyl-[acp] + NADPH + H+ (R04566, EC 1.1.1.100). Catalysed by 3-oxoacyl-[acyl-carrier protein] reductase: V6C41_09120, V6C41_14605, V6C41_19635, fabG.
Step 23: (3R)-3-Hydroxytetradecanoyl-[acyl-carrier protein] => trans-Tetradec-2-enoyl-[acp]. (3R)-3-Hydroxytetradecanoyl-[acyl-carrier protein] <=> trans-Tetradec-2-enoyl-[acp] + H2O (R04568, EC 4.2.1.59). Catalysed by 3-hydroxyacyl-[acyl-carrier protein] dehydratase / trans-2-decenoyl-[acyl-carrier protein] isomerase: fabA; 3-hydroxyacyl-[acyl-carrier-protein] dehydratase: fabZ.
Step 24: trans-Tetradec-2-enoyl-[acp] => Tetradecanoyl-[acp]. Tetradecanoyl-[acp] + NAD+ <=> trans-Tetradec-2-enoyl-[acp] + NADH + H+ (R04966, EC 1.3.1.9). Catalysed by enoyl-[acyl-carrier protein] reductase I: fabI. Alternatively: Tetradecanoyl-[acp] + NADP+ <=> trans-Tetradec-2-enoyl-[acp] + NADPH + H+ (R04967, EC 1.3.1.10). Catalysed by enoyl-[acyl-carrier protein] reductase I: fabI.
Step 25: Tetradecanoyl-[acp] + Malonyl-[acyl-carrier protein] => 3-Oxohexadecanoyl-[acp]. Tetradecanoyl-[acp] + Malonyl-[acyl-carrier protein] <=> 3-Oxohexadecanoyl-[acp] + CO2 + Acyl-carrier protein (R04968, EC 2.3.1.179, 2.3.1.41). Catalysed by 3-oxoacyl-[acyl-carrier-protein] synthase I: fabB, V6C41_09130; 3-oxoacyl-[acyl-carrier-protein] synthase II: V6C41_09115, fabF.
Step 26: 3-Oxohexadecanoyl-[acp] => (3R)-3-Hydroxypalmitoyl-[acyl-carrier protein]. (3R)-3-Hydroxypalmitoyl-[acyl-carrier protein] + NADP+ <=> 3-Oxohexadecanoyl-[acp] + NADPH + H+ (R04543, EC 1.1.1.100). Catalysed by 3-oxoacyl-[acyl-carrier protein] reductase: V6C41_09120, V6C41_14605, V6C41_19635, fabG.
Step 27: (3R)-3-Hydroxypalmitoyl-[acyl-carrier protein] => trans-Hexadec-2-enoyl-[acp]. (3R)-3-Hydroxypalmitoyl-[acyl-carrier protein] <=> trans-Hexadec-2-enoyl-[acp] + H2O (R04544, EC 4.2.1.59). Catalysed by 3-hydroxyacyl-[acyl-carrier protein] dehydratase / trans-2-decenoyl-[acyl-carrier protein] isomerase: fabA; 3-hydroxyacyl-[acyl-carrier-protein] dehydratase: fabZ.
Step 28: trans-Hexadec-2-enoyl-[acp] => Hexadecanoyl-[acp]. Hexadecanoyl-[acp] + NAD+ <=> trans-Hexadec-2-enoyl-[acp] + NADH + H+ (R04969, EC 1.3.1.9). Catalysed by enoyl-[acyl-carrier protein] reductase I: fabI. Alternatively: Hexadecanoyl-[acp] + NADP+ <=> trans-Hexadec-2-enoyl-[acp] + NADPH + H+ (R04970, EC 1.3.1.10). Catalysed by enoyl-[acyl-carrier protein] reductase I: fabI.

Reaction sequence 2 (genes listed for only part of it)
Step 1: Palmitoyl-CoA => trans-Hexadec-2-enoyl-CoA. Palmitoyl-CoA + FAD <=> trans-Hexadec-2-enoyl-CoA + FADH2 (R01279, EC 1.3.99.-). Catalysed by acyl-CoA dehydrogenase: fadE (V6C41_03015).
Step 2: trans-Hexadec-2-enoyl-CoA <=> (S)-3-Hydroxyhexadecanoyl-CoA. (S)-3-Hydroxyhexadecanoyl-CoA <=> trans-Hexadec-2-enoyl-CoA + H2O (R04738, EC 4.2.1.17). Catalysed by 3-hydroxyacyl-CoA dehydrogenase / enoyl-CoA hydratase / 3-hydroxybutyryl-CoA epimerase: fadJ (V6C41_00865); 3-hydroxyacyl-CoA dehydrogenase / enoyl-CoA hydratase / 3-hydroxybutyryl-CoA epimerase / enoyl-CoA isomerase: fadB (V6C41_07965).
Step 3: (S)-3-Hydroxyhexadecanoyl-CoA <=> 3-Oxopalmitoyl-CoA. (S)-3-Hydroxyhexadecanoyl-CoA + NAD+ <=> 3-Oxopalmitoyl-CoA + NADH + H+ (R04737, EC 1.1.1.35). Catalysed by 3-hydroxyacyl-CoA dehydrogenase / enoyl-CoA hydratase / 3-hydroxybutyryl-CoA epimerase: fadJ; 3-hydroxyacyl-CoA dehydrogenase / enoyl-CoA hydratase / 3-hydroxybutyryl-CoA epimerase / enoyl-CoA isomerase: fadB.
Step 4: 3-Oxopalmitoyl-CoA <=> Tetradecanoyl-CoA + Acetyl-CoA. Tetradecanoyl-CoA + Acetyl-CoA <=> CoA + 3-Oxopalmitoyl-CoA (R03991, EC 2.3.1.16). Catalysed by acetyl-CoA acyltransferase: fadI (V6C41_00870), fadA (V6C41_07970).
Step 5: Tetradecanoyl-CoA => trans-Tetradec-2-enoyl-CoA. Tetradecanoyl-CoA + FAD <=> trans-Tetradec-2-enoyl-CoA + FADH2 (R03990, EC 1.3.99.-). Catalysed by acyl-CoA dehydrogenase: fadE.
Step 6: trans-Tetradec-2-enoyl-CoA <=> (S)-3-Hydroxytetradecanoyl-CoA. (S)-3-Hydroxytetradecanoyl-CoA <=> trans-Tetradec-2-enoyl-CoA + H2O (R04740, EC 4.2.1.17). Catalysed by 3-hydroxyacyl-CoA dehydrogenase / enoyl-CoA hydratase / 3-hydroxybutyryl-CoA epimerase: fadJ; 3-hydroxyacyl-CoA dehydrogenase / enoyl-CoA hydratase / 3-hydroxybutyryl-CoA epimerase / enoyl-CoA isomerase: fadB.
Step 7: (S)-3-Hydroxytetradecanoyl-CoA <=> 3-Oxotetradecanoyl-CoA. (S)-3-Hydroxytetradecanoyl-CoA + NAD+ <=> 3-Oxotetradecanoyl-CoA + NADH (R04739, EC 1.1.1.35). Catalysed by 3-hydroxyacyl-CoA dehydrogenase / enoyl-CoA hydratase / 3-hydroxybutyryl-CoA epimerase: fadJ; 3-hydroxyacyl-CoA dehydrogenase / enoyl-CoA hydratase / 3-hydroxybutyryl-CoA epimerase / enoyl-CoA isomerase: fadB.
Step 8: 3-Oxotetradecanoyl-CoA <=> Lauroyl-CoA + Acetyl-CoA. Lauroyl-CoA + Acetyl-CoA <=> CoA + 3-Oxotetradecanoyl-CoA (R03858, EC 2.3.1.16). Catalysed by acetyl-CoA acyltransferase: fadI, fadA.
Step 9: Lauroyl-CoA => 2-trans-Dodecenoyl-CoA. Lauroyl-CoA + FAD <=> 2-trans-Dodecenoyl-CoA + FADH2 (R03857, EC 1.3.99.-). Catalysed by acyl-CoA dehydrogenase: fadE.
Step 10: 2-trans-Dodecenoyl-CoA <=> (S)-3-Hydroxydodecanoyl-CoA. (S)-3-Hydroxydodecanoyl-CoA <=> 2-trans-Dodecenoyl-CoA + H2O (R04170, EC 4.2.1.17). Catalysed by 3-hydroxyacyl-CoA dehydrogenase / enoyl-CoA hydratase / 3-hydroxybutyryl-CoA epimerase: fadJ; 3-hydroxyacyl-CoA dehydrogenase / enoyl-CoA hydratase / 3-hydroxybutyryl-CoA epimerase / enoyl-CoA isomerase: fadB.
Step 11: (S)-3-Hydroxydodecanoyl-CoA <=> 3-Oxododecanoyl-CoA. (S)-3-Hydroxydodecanoyl-CoA + NAD+ <=> 3-Oxododecanoyl-CoA + NADH + H+ (R04741, EC 1.1.1.35). Catalysed by 3-hydroxyacyl-CoA dehydrogenase / enoyl-CoA hydratase / 3-hydroxybutyryl-CoA epimerase: fadJ; 3-hydroxyacyl-CoA dehydrogenase / enoyl-CoA hydratase / 3-hydroxybutyryl-CoA epimerase / enoyl-CoA isomerase: fadB.
Step 12: 3-Oxododecanoyl-CoA <=> Decanoyl-CoA + Acetyl-CoA. Decanoyl-CoA + Acetyl-CoA <=> CoA + 3-Oxododecanoyl-CoA (R04742, EC 2.3.1.16). Catalysed by acetyl-CoA acyltransferase: fadI, fadA.
Step 13: Decanoyl-CoA => trans-Dec-2-enoyl-CoA. Decanoyl-CoA + FAD <=> trans-Dec-2-enoyl-CoA + FADH2 (R04754, EC 1.3.99.-). Catalysed by acyl-CoA dehydrogenase: fadE.
Step 14: trans-Dec-2-enoyl-CoA <=> (S)-Hydroxydecanoyl-CoA. (S)-Hydroxydecanoyl-CoA <=> trans-Dec-2-enoyl-CoA + H2O (R04744, EC 4.2.1.17). Catalysed by 3-hydroxyacyl-CoA dehydrogenase / enoyl-CoA hydratase / 3-hydroxybutyryl-CoA epimerase: fadJ; 3-hydroxyacyl-CoA dehydrogenase / enoyl-CoA hydratase / 3-hydroxybutyryl-CoA epimerase / enoyl-CoA isomerase: fadB.
Step 15: (S)-Hydroxydecanoyl-CoA <=> 3-Oxodecanoyl-CoA. Reaction R04743.
Step 16: 3-Oxodecanoyl-CoA <=> Octanoyl-CoA + Acetyl-CoA. Octanoyl-CoA + Acetyl-CoA <=> CoA + 3-Oxodecanoyl-CoA (R03778, EC 2.3.1.16). Catalysed by acetyl-CoA acyltransferase: fadI, fadA.
Step 17: Octanoyl-CoA => trans-Oct-2-enoyl-CoA. Octanoyl-CoA + FAD <=> trans-Oct-2-enoyl-CoA + FADH2 (R03777, EC 1.3.99.-). Catalysed by acyl-CoA dehydrogenase: fadE.
Step 18: trans-Oct-2-enoyl-CoA <=> (S)-3-Hydroxyoctanoyl-CoA. (S)-3-Hydroxyoctanoyl-CoA <=> trans-Oct-2-enoyl-CoA + H2O (R04746, EC 4.2.1.17). Catalysed by 3-hydroxyacyl-CoA dehydrogenase / enoyl-CoA hydratase / 3-hydroxybutyryl-CoA epimerase: fadJ; 3-hydroxyacyl-CoA dehydrogenase / enoyl-CoA hydratase / 3-hydroxybutyryl-CoA epimerase / enoyl-CoA isomerase: fadB.
Step 19: (S)-3-Hydroxyoctanoyl-CoA <=> 3-Oxooctanoyl-CoA. (S)-3-Hydroxyoctanoyl-CoA + NAD+ <=> 3-Oxooctanoyl-CoA + NADH + H+ (R04745, EC 1.1.1.35). Catalysed by 3-hydroxyacyl-CoA dehydrogenase / enoyl-CoA hydratase / 3-hydroxybutyryl-CoA epimerase: fadJ; 3-hydroxyacyl-CoA dehydrogenase / enoyl-CoA hydratase / 3-hydroxybutyryl-CoA epimerase / enoyl-CoA isomerase: fadB.
Step 20: 3-Oxooctanoyl-CoA <=> Hexanoyl-CoA + Acetyl-CoA. Hexanoyl-CoA + Acetyl-CoA <=> CoA + 3-Oxooctanoyl-CoA (R04747, EC 2.3.1.16). Catalysed by acetyl-CoA acyltransferase: fadI, fadA.
Step 21: Hexanoyl-CoA => trans-Hex-2-enoyl-CoA. Hexanoyl-CoA + FAD <=> trans-Hex-2-enoyl-CoA + FADH2 (R04751, EC 1.3.99.-). Catalysed by acyl-CoA dehydrogenase: fadE.
Step 22: trans-Hex-2-enoyl-CoA <=> (S)-Hydroxyhexanoyl-CoA. (S)-Hydroxyhexanoyl-CoA <=> trans-Hex-2-enoyl-CoA + H2O (R04749, EC 4.2.1.17). Catalysed by 3-hydroxyacyl-CoA dehydrogenase / enoyl-CoA hydratase / 3-hydroxybutyryl-CoA epimerase: fadJ; 3-hydroxyacyl-CoA dehydrogenase / enoyl-CoA hydratase / 3-hydroxybutyryl-CoA epimerase / enoyl-CoA isomerase: fadB.
Step 23: (S)-Hydroxyhexanoyl-CoA <=> 3-Oxohexanoyl-CoA. (S)-Hydroxyhexanoyl-CoA + NAD+ <=> 3-Oxohexanoyl-CoA + NADH + H+ (R04748, EC 1.1.1.35). Catalysed by 3-hydroxyacyl-CoA dehydrogenase / enoyl-CoA hydratase / 3-hydroxybutyryl-CoA epimerase: fadJ; 3-hydroxyacyl-CoA dehydrogenase / enoyl-CoA hydratase / 3-hydroxybutyryl-CoA epimerase / enoyl-CoA isomerase: fadB.
Step 24: 3-Oxohexanoyl-CoA <=> Butanoyl-CoA + Acetyl-CoA. Acetyl-CoA + Butanoyl-CoA <=> CoA + 3-Oxohexanoyl-CoA (R01177, EC 2.3.1.16). Catalysed by acetyl-CoA acyltransferase: fadI, fadA.
Step 25: Butanoyl-CoA <=> Crotonoyl-CoA. Butanoyl-CoA + FAD <=> FADH2 + Crotonoyl-CoA (R01175, EC 1.3.99.-). Catalysed by acyl-CoA dehydrogenase: fadE.
Step 26: Crotonoyl-CoA <=> (S)-3-Hydroxybutanoyl-CoA. (S)-3-Hydroxybutanoyl-CoA <=> Crotonoyl-CoA + H2O (R03026, EC 4.2.1.17). Catalysed by 3-hydroxyacyl-CoA dehydrogenase / enoyl-CoA hydratase / 3-hydroxybutyryl-CoA epimerase: fadJ; 3-hydroxyacyl-CoA dehydrogenase / enoyl-CoA hydratase / 3-hydroxybutyryl-CoA epimerase / enoyl-CoA isomerase: fadB.
Step 27: (S)-3-Hydroxybutanoyl-CoA <=> Acetoacetyl-CoA. (S)-3-Hydroxybutanoyl-CoA + NAD+ <=> Acetoacetyl-CoA + NADH + H+ (R01975, EC 1.1.1.35). Catalysed by 3-hydroxyacyl-CoA dehydrogenase / enoyl-CoA hydratase / 3-hydroxybutyryl-CoA epimerase: fadJ; 3-hydroxyacyl-CoA dehydrogenase / enoyl-CoA hydratase / 3-hydroxybutyryl-CoA epimerase / enoyl-CoA isomerase: fadB.
Step 28: Acetoacetyl-CoA <=> Acetyl-CoA. 2 Acetyl-CoA <=> CoA + Acetoacetyl-CoA (R00238, EC 2.3.1.16). Catalysed by acetyl-CoA acyltransferase: fadI, fadA.

Reaction sequence 3 (genes listed for only part of it)
Step 1: Acetyl-CoA => Malonyl-CoA. ATP + Acetyl-CoA + HCO3- <=> ADP + Orthophosphate + Malonyl-CoA (R00742, EC 6.4.1.2). Catalysed by acetyl-CoA carboxylase, biotin carboxylase subunit: accC (V6C41_09675), V6C41_16870; acetyl-CoA carboxylase carboxyl transferase subunit alpha: accA (V6C41_12915); acetyl-CoA carboxylase carboxyl transferase subunit beta: accD (V6C41_00730).
Step 2: Malonyl-CoA => Malonyl-[acyl-carrier protein]. Malonyl-CoA + Acyl-carrier protein <=> CoA + Malonyl-[acyl-carrier protein] (R01626, EC 2.3.1.39). Catalysed by [acyl-carrier-protein] S-malonyltransferase: fabD (V6C41_21025).
Step 3: From the substrate of step 1: Acetyl-CoA => Acetyl-[acyl-carrier protein]. Reaction R01624.
Step 4: Acetyl-[acyl-carrier protein] + Malonyl-[acyl-carrier protein] => Acetoacetyl-[acp]. Reaction R04355 (fabB, V6C41_09130, V6C41_09115, fabF), as in step 1 of reaction sequence 1.
- Alternative to steps 3-4: Acetyl-CoA + Malonyl-[acyl-carrier protein] => Acetoacetyl-[acp]. Acetyl-CoA + Malonyl-[acyl-carrier protein] <=> Acetoacetyl-[acp] + CoA + CO2 (R10707, EC 2.3.1.180). Catalysed by 3-oxoacyl-[acyl-carrier-protein] synthase III: V6C41_08435, V6C41_08450, V6C41_17155, V6C41_21030.

Further reactions
- Hexadecanoic acid => Palmitoyl-CoA. ATP + Hexadecanoic acid + CoA <=> AMP + Palmitoyl-CoA + Diphosphate (R01280, EC 6.2.1.3). Catalysed by long-chain-fatty-acid---CoA ligase: V6C41_04705, fadD (V6C41_19050).
- Hexadecanoyl-[acp] => 3-Oxostearoyl-[acp]. Hexadecanoyl-[acp] + Malonyl-[acyl-carrier protein] <=> 3-Oxostearoyl-[acp] + Acyl-carrier protein + CO2 (R07762, EC 2.3.1.179, 2.3.1.41). Catalysed by 3-oxoacyl-[acyl-carrier-protein] synthase I: fabB, V6C41_09130; 3-oxoacyl-[acyl-carrier-protein] synthase II: V6C41_09115, fabF.
- 3-Oxostearoyl-[acp] => (3R)-3-Hydroxyoctadecanoyl-[acyl-carrier protein]. 3-Oxostearoyl-[acp] + NADPH + H+ <=> (3R)-3-Hydroxyoctadecanoyl-[acyl-carrier protein] + NADP+ (R07763, EC 1.1.1.100). Catalysed by 3-oxoacyl-[acyl-carrier protein] reductase: V6C41_09120, V6C41_14605, V6C41_19635, fabG.
- (3R)-3-Hydroxyoctadecanoyl-[acyl-carrier protein] => (2E)-Octadecenoyl-[acp]. (3R)-3-Hydroxyoctadecanoyl-[acyl-carrier protein] <=> (2E)-Octadecenoyl-[acp] + H2O (R07764, EC 2.3.1.-, 4.2.1.-). Catalysed by 3-hydroxyacyl-[acyl-carrier-protein] dehydratase: fabZ.
- (2E)-Octadecenoyl-[acp] => Octadecanoyl-[acyl-carrier protein]. (2E)-Octadecenoyl-[acp] + NADH + H+ <=> Octadecanoyl-[acyl-carrier protein] + NAD+ (R07765, EC 1.3.1.9). Catalysed by enoyl-[acyl-carrier protein] reductase I: fabI.

The pathway described above: Fatty acid metabolism - Dickeya ananatis
KEGG pathway dad01212
Class: Pathway map

Modules complete in this genome
- beta-Oxidation, acyl-CoA synthesis (M00086)
- Fatty acid biosynthesis, elongation (M00083)
- beta-Oxidation (M00087)
